A KEGG organism pathway
Organism: Wolbachia endosymbiont of Ostrinia furnacalis (Prokaryotes > Bacteria > Alphaproteobacteria > Wolbachia)
Genes are placed on KEGG's reference pathway by orthology. The organism may not use every step.

[Genes]
- uvrA (M1L25_000697): excinuclease ABC subunit UvrA [K03701]
- uvrB (M1L25_001072): excinuclease ABC subunit UvrB [K03702]
- uvrC (M1L25_000277): excinuclease ABC subunit UvrC [K03703]
- M1L25_000839: UvrD-helicase domain-containing protein [K03657; EC 5.6.2.4]
- ligA (M1L25_000389): NAD-dependent DNA ligase LigA [K01972; EC 6.5.1.2]

The pathway described above: Nucleotide excision repair - Wolbachia endosymbiont of Ostrinia furnacalis
KEGG pathway wex03420
Class: Genetic Information Processing > Replication and repair
